Path2Models BMID000000142257: Phenylalanine, tyrosine and tryptophan biosynthesis
Organism: Alteromonas macleodii AltDE1
29 reactions and 19 genes.
The model assigns no subsystems; reactions are grouped by the KEGG pathway of their KEGG reaction, so a group may be only a fragment of its pathway. Arrows are two-way because the pipeline did not curate directions.

- H2O + D-glyceraldehyde 3-phosphate + L-tryptophan zwitterion <-> L-serine + (1S,2R)-1-C-(indol-3-yl)glycerol 3-phosphate(2-) in the intracellular. L-serine hydro-lyase [adding 1-C-(indol-3-yl)glycerol 3-phosphate; L-tryptophan and glyceraldehyde-3-phosphate-forming] (EC 4.2.1.20), encoded by amad1_07335 or amad1_07340.
- indole + D-glyceraldehyde 3-phosphate <-> (1S,2R)-1-C-(indol-3-yl)glycerol 3-phosphate(2-) in the intracellular. (1S,2R)-1-C-(indol-3-yl)glycerol 3-phosphate D-glyceraldehyde-3-phosphate-lyase (EC 4.1.2.8, 4.2.1.20), encoded by amad1_07335.
- H(+) + 1-(2-carboxylatophenylamino)-1-deoxy-D-ribulose 5-phosphate(3-) <-> CO(2) + H2O + (1S,2R)-1-C-(indol-3-yl)glycerol 3-phosphate(2-) in the intracellular. 1-(2-Carboxyphenylamino)-1-deoxy-D-ribulose-5-phosphate carboxy-lyase(cyclizing) (EC 4.1.1.48), encoded by amad1_07345.
- H(+) + prephenate <-> CO(2) + H2O + keto-phenylpyruvate in the intracellular. prephenate hydro-lyase (decarboxylating; phenylpyruvate-forming) (EC 1.3.1.12, 4.2.1.51, 4.2.1.91), encoded by amad1_06820.
- H(+) + L-arogenate(1-) <-> CO(2) + H2O + L-phenylalanine in the intracellular. L-arogenate hydro-lyase (decarboxylating; L-phenylalanine-forming) (EC 4.2.1.51, 4.2.1.91), encoded by amad1_06820.
- prephenate + NAD(+) <-> NADH(2-) + CO(2) + 3-(4-hydroxyphenyl)pyruvate in the intracellular. Prephenate:NAD+ oxidoreductase(decarboxylating) (EC 1.3.1.12, 1.3.1.43, 1.3.1.52), encoded by amad1_06815.
- 2-oxoglutarate + L-tyrosine zwitterion <-> 3-(4-hydroxyphenyl)pyruvate + L-glutamate in the intracellular. L-tyrosine:2-oxoglutarate aminotransferase (EC 2.6.1.1, 2.6.1.5, 2.6.1.57, 2.6.1.9), encoded by amad1_11870 or amad1_13065 or amad1_16885.
- CO(2) + 3-(4-hydroxyphenyl)pyruvate + NADPH <-> NADP(+) + prephenate in the intracellular. Prephenate:NADP+ oxidoreductase(decarboxylating) (EC 1.3.1.13, 1.3.1.43), encoded by amad1_06815.
- H(+) + NADPH + 3-Dehydroshikimate <-> NADP(+) + shikimate in the intracellular. Shikimate:NADP+ 3-oxidoreductase (EC 1.1.1.25, 1.1.1.282), encoded by amad1_00150.
- H(+) + 3-phosphoshikimate + ADP <-> ATP + shikimate in the intracellular. ATP:shikimate 3-phosphotransferase (EC 2.7.1.71), encoded by amad1_02300.
- 3-Dehydroshikimate + pyrroloquinoline quinol(3-) <-> pyrroloquinoline quinone + shikimate in the intracellular. Shikimate:pyrroloquinoline-quinone 3-oxidoreductase (EC 1.1.5.8, 1.1.99.25), encoded by amad1_00150.
- H(+) + NADH(2-) + 3-Dehydroshikimate <-> shikimate + NAD(+) in the intracellular. shikimate:NAD+ 3-oxidoreductase (EC 1.1.1.-, 1.1.1.25, 1.1.1.282), encoded by amad1_00150.
- H2O + NAD(+) + L-phenylalanine <-> H(+) + NADH(2-) + NH4(+) + keto-phenylpyruvate in the intracellular. L-phenylalanine:NAD+ oxidoreductase (deaminating) (EC 1.4.1.20, 1.4.1.9), encoded by amad1_11870 or amad1_13065 or amad1_16885.
- H(+) + anthranilate + H2O + pyruvate <-> NH4(+) + chorismate(2-) in the intracellular. chorismate pyruvate-lyase (amino-accepting; anthranilate-forming) (EC 4.1.3.27), encoded by amad1_07355 or amad1_07360.
- chorismate(2-) + phosphate <-> 5-O-(1-carboxylatovinyl)-3-phosphonatoshikimate in the intracellular. 5-O-(1-Carboxyvinyl)-3-phosphoshikimate phosphate-lyase (chorismate-forming) (EC 4.2.3.5), encoded by amad1_06390.
- H(+) + anthranilate + pyruvate + L-glutamate <-> chorismate(2-) + L-glutamine zwitterion in the intracellular. Chorismate pyruvate-lyase (amino-accepting) (EC 4.1.3.27), encoded by amad1_07355 or amad1_07360.
- chorismate(2-) <-> prephenate in the intracellular. Chorismate pyruvatemutase (EC 5.4.99.5), encoded by amad1_06815 or amad1_06820.
- H2O + dioxygen + L-phenylalanine <-> NH4(+) + keto-phenylpyruvate + hydrogen peroxide in the intracellular. L-Phenylalanine:oxygen oxidoreductase (deaminating) (EC 1.4.3.2), encoded by amad1_11870 or amad1_13065 or amad1_16885.
- H(+) + H2O + dioxygen + L-tyrosine zwitterion <-> H(+) + NH4(+) + 3-(4-hydroxyphenyl)pyruvate + hydrogen peroxide in the intracellular. L-Tyrosine:oxygen oxidoreductase (deaminating) (EC 1.4.3.2), encoded by amad1_11870 or amad1_13065 or amad1_16885.
- pyruvate + L-tyrosine zwitterion <-> 3-(4-hydroxyphenyl)pyruvate + L-alanine zwitterion in the intracellular. L-tyrosine:pyruvate aminotransferase (EC 2.6.1.58), encoded by amad1_11870 or amad1_13065 or amad1_16885.
- pyruvate + L-phenylalanine <-> keto-phenylpyruvate + L-alanine zwitterion in the intracellular. L-phenylalanine:pyruvate aminotransferase (EC 2.6.1.58), encoded by amad1_11870 or amad1_13065 or amad1_16885.
- 2-oxoglutarate + L-phenylalanine <-> keto-phenylpyruvate + L-glutamate in the intracellular. L-Phenylalanine:2-oxoglutarate aminotransferase (EC 2.6.1.1, 2.6.1.24, 2.6.1.42, 2.6.1.5, 2.6.1.57, 2.6.1.58, 2.6.1.60, 2.6.1.7, 2.6.1.9), encoded by amad1_11870 or amad1_13065 or amad1_16885.
- 5,6,7,8-tetrahydrobiopterin + dioxygen + L-phenylalanine <-> H2O + D-erythro-7,8-dihydrobiopterin + L-tyrosine zwitterion in the intracellular. L-Phenylalanine,tetrahydrobiopterin:oxygen oxidoreductase (4-hydroxylating) (EC 1.14.16.1), encoded by amad1_05550.
- H2O + L-tryptophan zwitterion <-> indole + L-serine in the intracellular. L-serine hydro-lyase (adding indole; L-tryptophan-forming) (EC 4.2.1.122, 4.2.1.20), encoded by amad1_07340 or amad1_07335.
- H2O + D-erythrose 4-phosphate(2-) + phosphoenolpyruvate <-> 7-phospho-2-dehydro-3-deoxy-D-arabino-heptonate + phosphate in the intracellular. Phosphoenolpyruvate:D-erythrose-4-phosphate C-(1-carboxyvinyl)transferase (phosphate hydrolysing, 2-carboxy-2-oxoethyl-forming) (EC 2.5.1.54, 4.1.2.15), encoded by amad1_06810 or amad1_07210.
- (-)-3-dehydroquinate + phosphate <-> 7-phospho-2-dehydro-3-deoxy-D-arabino-heptonate in the intracellular. 2-Dehydro-3-deoxy-D-arabino-heptonate 7-phosphate phosphate-lyase (cyclyzing) (EC 4.2.3.4, 4.6.1.3), encoded by amad1_02295.
- anthranilate + 5-phosphoribosyl diphosphate <-> diphosphate(3-) + N-(5-phosphonato-beta-D-ribosyl)anthranilate in the intracellular. N-(5-Phospho-D-ribosyl)anthranilate:pyrophosphate phosphoribosyl-transferase (EC 2.4.2.18), encoded by amad1_07350.
- N-(5-phosphonato-beta-D-ribosyl)anthranilate <-> 1-(2-carboxylatophenylamino)-1-deoxy-D-ribulose 5-phosphate(3-) in the intracellular. N-(5-Phospho-beta-D-ribosyl)anthranilate ketol-isomerase (EC 5.3.1.24), encoded by amad1_07345.
- H2O + 3-Dehydroshikimate <-> (-)-3-dehydroquinate in the intracellular. 3-Dehydroquinate hydro-lyase (EC 4.2.1.10), encoded by amad1_19365.